Pathway: Other glycan degradation - Pseudoalteromonas translucida TAC125
KEGG pathway pha00511
Organism: Pseudoalteromonas translucida TAC125 (Prokaryotes > Bacteria > other Gammaproteobacteria > Pseudoalteromonas)
The steps and any description are KEGG's general ones. This genome's genes are matched to them by orthology.
Class: Metabolism > Glycan biosynthesis and metabolism

Genes:
  PSHAb0159: putative sialidase [K01186; EC 3.2.1.18]
